One subsystem of 156 (SBRG/bigg_models), a genome-scale metabolic model of an organism or community that the file does not name: 48 reactions and 89 genes.

- ADP [cytosol] + 4 H+ [periplasm] + Phosphate [cytosol] <=> H2O [cytosol] + ATP [cytosol] + 3 H+ [cytosol]. ATP synthase (four protons for one ATP) (periplasm) (EC 3.6.3.14), encoded by ((LF82_0196 and LF82_0195 and LF82_0192) and (LF82_0193 and LF82_0194 and LF82_0197 and LF82_0191 and LF82_0198) and LF82_0199) or ((LF82_0196 and LF82_0195 and LF82_0192) and (LF82_0193 and LF82_0194 and LF82_0197 and LF82_0191 and LF82_0198)).
- L-Carnitine + gamma-butyrobetainyl-CoA <=> L-Carnitinyl-CoA + gamma-butyrobetaine in the cytosol. Gamma-butyrobetainyl-CoA: carnitine CoA transferase (EC 2.8.3.21), encoded by LF82_0258.
- L-Carnitinyl-CoA <=> D-carnitinyl-CoA in the cytosol. Carnitine-CoA racemase (EC 5.1.1), encoded by LF82_0260.
- L-Carnitine + crotonobetainyl-CoA <=> L-Carnitinyl-CoA + crotonobetaine in the cytosol. Crotonobetainyl-CoA: carnitine CoA transferase (EC 2.8.3.21), encoded by LF82_0258.
- L-Carnitinyl-CoA <=> H2O + crotonobetainyl-CoA in the cytosol. Carnityl-CoA dehydratse (EC 4.2.1.149), encoded by LF82_0260.
- CoA + ATP + crotonobetaine => Phosphate + ADP + crotonobetainyl-CoA in the cytosol. Crotonobetaine-CoA Ligase, encoded by LF82_0259.
- L-Carnitine + ATP + CoA => Phosphate + ADP + L-Carnitinyl-CoA in the cytosol. Carnitine-CoA Ligase, encoded by LF82_0259.
- CoA + ATP + D-Carnitine => Phosphate + D-carnitinyl-CoA + ADP in the cytosol. D-Carnitine-CoA Ligase, encoded by LF82_0259.
- Ubiquinol-8 [cytosol] + 0.5 O2 [cytosol] + 2 H+ [cytosol] => Ubiquinone-8 [cytosol] + H2O [cytosol] + 2 H+ [periplasm]. Cytochrome oxidase bd (ubiquinol-8: 2 protons) (periplasm), encoded by (LF82_0102 and LF82_0101) or (LF82_0400 and LF82_0401).
- 4 H+ [cytosol] + Ubiquinol-8 [cytosol] + 0.5 O2 [cytosol] => Ubiquinone-8 [cytosol] + 4 H+ [periplasm] + H2O [cytosol]. Cytochrome oxidase bo3 (ubiquinol-8: 4 protons) (periplasm), encoded by LF82_0407 and LF82_0406 and LF82_0405 and LF82_0404.
- Formate [periplasm] + 2 H+ [cytosol] + Ubiquinone-8 [cytosol] => Ubiquinol-8 [cytosol] + H+ [periplasm] + CO2 [periplasm]. Formate dehydrogenase (quinone-8) (periplasm), encoded by (LF82_0635 and LF82_0634 and LF82_0630) or (LF82_0630 and LF82_0631 and LF82_0632).
- Ubiquinone-8 + Glycerol 3-phosphate => Ubiquinol-8 + Dihydroxyacetone phosphate in the cytosol. Glycerol-3-phosphate dehydrogenase (ubiquinone-8), encoded by (LF82_0863 and LF82_0864 and LF82_0865) or LF82_0866.
- Ubiquinone-8 [cytosol] + D-Glucose [periplasm] + H2O [periplasm] => D-Gluconate [periplasm] + Ubiquinol-8 [cytosol] + H+ [periplasm]. Glucose dehydrogenase (ubiquinone-8 as acceptor) (periplasm), encoded by LF82_0815 or LF82_3531.
- Ubiquinone-8 [cytosol] + 2 H+ [cytosol] + H2 [cytosol] => Ubiquinol-8 [cytosol] + 2 H+ [periplasm]. Hydrogenase (ubiquinone-8: 2 protons) (periplasm), encoded by (LF82_1049 and LF82_1050 and LF82_1051) or (LF82_1057 and LF82_1056 and LF82_1055 and LF82_1062) or (LF82_1069 and LF82_1068 and LF82_1067 and LF82_1066 and LF82_1065 and LF82_1064).
- L-Lactate + Ubiquinone-8 => Ubiquinol-8 + Pyruvate in the cytosol. L-LACD2, encoded by LF82_1207 or (LF82_3514 and LF82_3515 and LF82_3516).
- Ubiquinone-8 + H2O + Pyruvate => Acetate + Ubiquinol-8 + CO2 in the cytosol. Pyruvate oxidase, encoded by LF82_1694.
- Ubiquinone-8 + D-Lactate => Ubiquinol-8 + Pyruvate in the cytosol. D-lactate dehydrogenase, encoded by LF82_0496.
- Ubiquinone-8 [cytosol] + 4 H+ [cytosol] + NADH [cytosol] => NAD+ [cytosol] + 3 H+ [periplasm] + Ubiquinol-8 [cytosol]. NADH dehydrogenase (ubiquinone-8 & 3 protons) (periplasm) (EC 1.6.5.3), encoded by LF82_1551 and LF82_1550 and LF82_1549 and LF82_1548 and LF82_1547 and LF82_1546 and LF82_1545 and LF82_1544 and LF82_1543 and LF82_1542 and LF82_1541 and LF82_1540 and LF82_1539.
- Ubiquinone-8 + H+ + NADH => NAD+ + Ubiquinol-8 in the cytosol. NADH dehydrogenase (ubiquinone-8 ), encoded by LF82_1473.
- NADPH + H+ + Ubiquinone-8 => Ubiquinol-8 + NADP+ in the cytosol. NADPH Quinone Reductase (Ubiquinone-8), encoded by LF82_1283.
- NAD+ + NADPH => NADP+ + NADH in the cytosol. NAD transhydrogenase (EC 1.6.1.1, 1.6.1.2, 1.6.1.3), encoded by LF82_2193 or (LF82_1680 and LF82_1679).
- Nitrate [cytosol] + 2 H+ [cytosol] + Ubiquinol-8 [cytosol] => Ubiquinone-8 [cytosol] + 2 H+ [periplasm] + Nitrite [cytosol] + H2O [cytosol]. Nitrate reductase (Ubiquinol-8) (periplasm), encoded by (LF82_1468 and LF82_1469 and LF82_1460 and LF82_1459) or (LF82_1459 and LF82_1460 and LF82_1462 and LF82_1461).
- 3 NADH + Nitrite + 5 H+ => 3 NAD+ + Ammonium + 2 H2O in the cytosol. Nitrite Reductase (NADH) (EC 1.7.1.15, 1.7.1.4), encoded by LF82_1495 and LF82_1497.
- ATP + Diphosphate <=> ADP + Inorganic triphosphate in the cytosol. PPK2r, encoded by LF82_1707.
- Phosphate + ATP <=> Diphosphate + ADP in the cytosol. PPKr, encoded by LF82_1707.
- Ubiquinol-8 + 2 O2 => Ubiquinone-8 + 2 H+ + 2 Superoxide anion in the cytosol. Quinol monooxygenase (Ubiquinol-8), encoded by LF82_3218.
- Ubiquinone-8 + Succinate => Fumarate + Ubiquinol-8 in the cytosol. Succinate dehydrogenase (irreversible), encoded by LF82_2099 and LF82_2100 and LF82_2097 and LF82_2098.
- NADH [cytosol] + 2 H+ [periplasm] + NADP+ [cytosol] => NADPH [cytosol] + NAD+ [cytosol] + 2 H+ [cytosol]. NAD(P) transhydrogenase (periplasm) (EC 1.6.1.1), encoded by LF82_1680 and LF82_1679.
- NADPH + H+ + Oxidized thioredoxin => NADP+ + Reduced thioredoxin in the cytosol. Thioredoxin reductase (NADPH) (EC 1.6.4.5, 1.8.1.9), encoded by (LF82_2322 and LF82_2323) or (LF82_2323 and LF82_2324).
- 2 H+ [cytosol] + Menaquinol 8 [cytosol] + 0.5 O2 [cytosol] => Menaquinone 8 [cytosol] + 2 H+ [periplasm] + H2O [cytosol]. Cytochrome oxidase bd (menaquinol-8: 2 protons) (periplasm), encoded by LF82_0102 and LF82_0101.
- Formate [periplasm] + 2 H+ [cytosol] + Menaquinone 8 [cytosol] => Menaquinol 8 [cytosol] + H+ [periplasm] + CO2 [periplasm]. Formate Dehydrogenase (menaquinone-8) (periplasm), encoded by (LF82_0630 and LF82_0631 and LF82_0632) or (LF82_0635 and LF82_0634 and LF82_0630).
- Dimethyl sulfoxide [periplasm] + Menaquinol 8 [cytosol] => Dimethyl sulfide [periplasm] + Menaquinone 8 [cytosol] + H2O [periplasm]. Dimethyl sulfoxide reductase (Menaquinol 8) (periplasm), encoded by LF82_2291 and LF82_2290.
- Glycerol 3-phosphate + Menaquinone 8 => Menaquinol 8 + Dihydroxyacetone phosphate in the cytosol. Glycerol-3-phosphate dehydrogenase (menaquinone-8), encoded by LF82_0863 and LF82_0864 and LF82_0865.
- Nitrate [cytosol] + 2 H+ [cytosol] + Menaquinol 8 [cytosol] => 2 H+ [periplasm] + Menaquinone 8 [cytosol] + Nitrite [cytosol] + H2O [cytosol]. Nitrate reductase (Menaquinol-8) (periplasm), encoded by (LF82_1468 and LF82_1469 and LF82_1460 and LF82_1459) or (LF82_1459 and LF82_1460 and LF82_1462 and LF82_1461).
- 2 H+ [cytosol] + H2 [cytosol] + Menaquinone 8 [cytosol] => 2 H+ [periplasm] + Menaquinol 8 [cytosol]. Hydrogenase (menaquinone8: 2 protons) (periplasm), encoded by (LF82_1049 and LF82_1050 and LF82_1051) or (LF82_1057 and LF82_1056 and LF82_1055 and LF82_1062).
- 2 O2 + Menaquinol 8 => 2 H+ + Menaquinone 8 + 2 Superoxide anion in the cytosol. Quinol monooxygenase (menaquinol 8), encoded by LF82_3218.
- L-Lactate + Menaquinone 8 => Menaquinol 8 + Pyruvate in the cytosol. L-LACD3, encoded by LF82_1207 or (LF82_3514 and LF82_3515 and LF82_3516).
- Trimethylamine N-oxide [periplasm] + Menaquinol 8 [cytosol] + H+ [periplasm] => H2O [periplasm] + trimethylamine [periplasm] + Menaquinone 8 [cytosol]. Trimethylamine N-oxide reductase (menaquinol 8) (periplasm), encoded by (LF82_2285 and LF82_2284) or (LF82_2291 and LF82_2290).
- NADH + Menaquinone 8 + H+ => NAD+ + Menaquinol 8 in the cytosol. NADH dehydrogenase (menaquinone-8 & 0 protons), encoded by LF82_1473.
- 4 H+ [cytosol] + Menaquinone 8 [cytosol] + NADH [cytosol] => NAD+ [cytosol] + Menaquinol 8 [cytosol] + 3 H+ [periplasm]. NADH dehydrogenase (menaquinone-8 & 3 protons) (periplasm) (EC 1.6.5.3), encoded by LF82_1551 and LF82_1550 and LF82_1549 and LF82_1548 and LF82_1547 and LF82_1546 and LF82_1545 and LF82_1544 and LF82_1543 and LF82_1542 and LF82_1541 and LF82_1540 and LF82_1539.
- NADPH + H+ + Menaquinone 8 => Menaquinol 8 + NADP+ in the cytosol. NADPH Quinone Reductase (Menaquinone-8), encoded by LF82_1283.
- Dimethyl sulfoxide [periplasm] + 2-Demethylmenaquinol 8 [cytosol] => Dimethyl sulfide [periplasm] + H2O [periplasm] + 2-Demethylmenaquinone 8 [cytosol]. Dimethyl sulfoxide reductase (Demethylmenaquinol 8) (periplasm), encoded by LF82_2291 and LF82_2290.
- Glycerol 3-phosphate + 2-Demethylmenaquinone 8 => Dihydroxyacetone phosphate + 2-Demethylmenaquinol 8 in the cytosol. Glycerol-3-phosphate dehydrogenase (demethylmenaquinone-8) (EC 1.1.99.5), encoded by LF82_0863 and LF82_0864 and LF82_0865.
- Trimethylamine N-oxide [periplasm] + H+ [periplasm] + 2-Demethylmenaquinol 8 [cytosol] => 2-Demethylmenaquinone 8 [cytosol] + trimethylamine [periplasm] + H2O [periplasm]. Trimethylamine N-oxide reductase (demethylmenaquinol 8) (periplasm), encoded by (LF82_2285 and LF82_2284) or (LF82_2291 and LF82_2290).
- 2 H+ [cytosol] + H2 [cytosol] + 2-Demethylmenaquinone 8 [cytosol] => 2 H+ [periplasm] + 2-Demethylmenaquinol 8 [cytosol]. Hydrogenase (Demethylmenaquinone-8: 2 protons) (periplasm) (EC 1.18.99.1), encoded by (LF82_1049 and LF82_1050 and LF82_1051) or (LF82_1057 and LF82_1056 and LF82_1055 and LF82_1062).
- NADH [cytosol] + 2-Demethylmenaquinone 8 [cytosol] + 4 H+ [cytosol] => 3 H+ [periplasm] + 2-Demethylmenaquinol 8 [cytosol] + NAD+ [cytosol]. NADH dehydrogenase (demethylmenaquinone-8 & 3 protons) (periplasm) (EC 1.6.5.3), encoded by LF82_1551 and LF82_1550 and LF82_1549 and LF82_1548 and LF82_1547 and LF82_1546 and LF82_1545 and LF82_1544 and LF82_1543 and LF82_1542 and LF82_1541 and LF82_1540 and LF82_1539.
- NADH + H+ + 2-Demethylmenaquinone 8 => 2-Demethylmenaquinol 8 + NAD+ in the cytosol. NADH dehydrogenase (demethylmenaquinone-8 & 0 protons), encoded by LF82_1473.
- NADPH + 2-Demethylmenaquinone 8 + H+ => NADP+ + 2-Demethylmenaquinol 8 in the cytosol. NADPH Quinone Reductase (2-Demethylmenaquinone-8), encoded by LF82_1283.

Genes: LF82_0196, LF82_0195, LF82_0192, LF82_0193, LF82_0194, LF82_0197, LF82_0191, LF82_0198, LF82_0199, LF82_0258, LF82_0259, LF82_0260, LF82_0102, LF82_0101, LF82_0400, LF82_0401, LF82_0407, LF82_0406, LF82_0405, LF82_0404, LF82_2291, LF82_2290, LF82_0635, LF82_0634, LF82_0630, LF82_0631, LF82_0632, LF82_0863, LF82_0864, LF82_0865, LF82_0866, LF82_0815, LF82_3531, LF82_1049, LF82_1050, LF82_1051, LF82_1057, LF82_1056, LF82_1055, LF82_1062, LF82_1069, LF82_1068, LF82_1067, LF82_1066, LF82_1065, LF82_1064, LF82_1207, LF82_3514, LF82_3515, LF82_3516, LF82_0496, LF82_1473, LF82_1551, LF82_1550, LF82_1549, LF82_1548, LF82_1547, LF82_1546, LF82_1545, LF82_1544, LF82_1543, LF82_1542, LF82_1541, LF82_1540, LF82_1539, LF82_1283, LF82_2193, LF82_1680, LF82_1679, LF82_1468, LF82_1469, LF82_1460, LF82_1459, LF82_1462, LF82_1461, LF82_1495, LF82_1497, LF82_1694, LF82_1707, LF82_3218, LF82_2099, LF82_2100, LF82_2097, LF82_2098, LF82_2285, LF82_2284, LF82_2322, LF82_2323, LF82_2324

Subsystem: Oxidative Phosphorylation